ROS detoxification in Enterococcus faecalis B1696
Subsystem of AGORA2 Enterococcus faecalis B1696, a genome-scale metabolic model of Enterococcus faecalis B1696, version 2.01. It holds 3 reactions and 3 genes.

1. Superoxide Dismutase (SPODM), EC 1.15.1.1
   2 H+ + 2 superoxide → Hydrogen peroxide + O2  (cytosol)
   Genes: S9G_RS06390

2. hydrogen peroxide reductase (thioredoxin) (THIORDXi), EC 1.11.1.7
   Hydrogen peroxide + Reduced thioredoxin → 2 H2O + Oxidized thioredoxin  (cytosol)
   Genes: S9G_RS11005

3. Hydrogen-Peroxide:Hydrogen-Peroxide Oxidoreductase Ec:1.11.1.6 (r0010)
   2 Hydrogen peroxide → 2 H2O + O2  (cytosol)
   Genes: S9G_RS11920

Genes: S9G_RS06390, S9G_RS11005, S9G_RS11920